One subsystem of AGORA 1.03 Bacteroides stercoris ATCC 43183, a genome-scale metabolic model of Bacteroides stercoris ATCC 43183: 117 reactions and 10 genes.

1. 2-methylpropionyl-ACPmalonyl-[acyl-carrier-protein] C-acyltransferase (decarboxylating)
   2-methylpropionyl-ACP,isobutyryl-ACP + proton + Malonyl-[acyl-carrier protein] => 4-methyl-3-oxo-pentanoyl-ACP + acyl carrier protein + carbon dioxide  (cytosol)
   Genes: 449673.7.peg.2167 and 449673.7.peg.3409

2. 4-methyl-3-oxo-pentanoyl-ACPNADP+ oxidoreductase
   4-methyl-3-oxo-pentanoyl-ACP + proton + Nicotinamide adenine dinucleotide phosphate - reduced <=> 4-methyl-3-hydroxy-pentanoyl-ACP + Nicotinamide adenine dinucleotide phosphate  (cytosol)
   Genes: 449673.7.peg.347

3. 4-methyl-3-hydroxy-pentanoyl-ACP hydro-lyase
   4-methyl-3-hydroxy-pentanoyl-ACP => 4-methyl-trans-pent-2-enoyl-ACP + Water  (cytosol)
   Genes: 449673.7.peg.3198

4. 4-methyl-trans-pent-2-enoyl-ACPNAD+ oxidoreductase (A-specific)
   4-methyl-trans-pent-2-enoyl-ACP + proton + Nicotinamide adenine dinucleotide - reduced => 4-methyl-pentanoyl-ACP + Nicotinamide adenine dinucleotide  (cytosol)
   Genes: 449673.7.peg.2881

5. 4-methyl-pentanoyl-ACPmalonyl-[acyl-carrier-protein] C-acyltransferase (decarboxylating)
   4-methyl-pentanoyl-ACP + proton + Malonyl-[acyl-carrier protein] => 6-methyl-3-oxo-heptanoyl-ACP + acyl carrier protein + carbon dioxide  (cytosol)
   Genes: 449673.7.peg.2167 and 449673.7.peg.3409

6. 6-methyl-3-oxo-heptanoyl-ACPNADP+ oxidoreductase
   6-methyl-3-oxo-heptanoyl-ACP + proton + Nicotinamide adenine dinucleotide phosphate - reduced <=> 6-methyl-3-hydroxy-heptanoyl-ACP + Nicotinamide adenine dinucleotide phosphate  (cytosol)
   Genes: 449673.7.peg.347

7. 6-methyl-3-hydroxy-heptanoyl-ACP hydro-lyase
   6-methyl-3-hydroxy-heptanoyl-ACP => 6-methyl-trans-hept-2-enoyl-ACP + Water  (cytosol)
   Genes: 449673.7.peg.3198

8. 6-methyl-trans-hept-2-enoyl-ACPNAD+ oxidoreductase (A-specific)
   6-methyl-trans-hept-2-enoyl-ACP + proton + Nicotinamide adenine dinucleotide - reduced => 6-methyl-heptanoyl-ACP + Nicotinamide adenine dinucleotide  (cytosol)
   Genes: 449673.7.peg.2881

9. 6-methyl-heptanoyl-ACPmalonyl-[acyl-carrier-protein] C-acyltransferase (decarboxylating)
   6-methyl-heptanoyl-ACP + proton + Malonyl-[acyl-carrier protein] => 8-methyl-3-oxo-nonanoyl-ACP + acyl carrier protein + carbon dioxide  (cytosol)
   Genes: 449673.7.peg.2167 and 449673.7.peg.3409

10. 8-methyl-3-oxo-nonanoyl-ACPNADP+ oxidoreductase
   8-methyl-3-oxo-nonanoyl-ACP + proton + Nicotinamide adenine dinucleotide phosphate - reduced <=> 8-methyl-3-hydroxy-nonanoyl-ACP + Nicotinamide adenine dinucleotide phosphate  (cytosol)
   Genes: 449673.7.peg.347

11. 8-methyl-3-hydroxy-nonanoyl-ACP hydro-lyase
   8-methyl-3-hydroxy-nonanoyl-ACP => 8-methyl-trans-non-2-enoyl-ACP + Water  (cytosol)
   Genes: 449673.7.peg.3198

12. 8-methyl-trans-non-2-enoyl-ACPNAD+ oxidoreductase (A-specific)
   8-methyl-trans-non-2-enoyl-ACP + proton + Nicotinamide adenine dinucleotide - reduced => 8-methyl-nonanoyl-ACP + Nicotinamide adenine dinucleotide  (cytosol)
   Genes: 449673.7.peg.2881

13. 8-methyl-nonanoyl-ACPmalonyl-[acyl-carrier-protein] C-acyltransferase (decarboxylating)
   8-methyl-nonanoyl-ACP + proton + Malonyl-[acyl-carrier protein] => 10-methyl-3-oxo-undecanoyl-ACP + acyl carrier protein + carbon dioxide  (cytosol)
   Genes: 449673.7.peg.2167 and 449673.7.peg.3409

14. 10-methyl-3-oxo-undecanoyl-ACPNADP+ oxidoreductase
   10-methyl-3-oxo-undecanoyl-ACP + proton + Nicotinamide adenine dinucleotide phosphate - reduced <=> 10-methyl-3-hydroxy-undecanoyl-ACP + Nicotinamide adenine dinucleotide phosphate  (cytosol)
   Genes: 449673.7.peg.347

15. 10-methyl-3-hydroxy-undecanoyl-ACP hydro-lyase
   10-methyl-3-hydroxy-undecanoyl-ACP => 10-methyl-trans-undec-2-enoyl-ACP + Water  (cytosol)
   Genes: 449673.7.peg.3198

16. 10-methyl-trans-undec-2-enoyl-ACPNAD+ oxidoreductase (A-specific)
   10-methyl-trans-undec-2-enoyl-ACP + proton + Nicotinamide adenine dinucleotide - reduced => 10-methyl-undecanoyl-ACP + Nicotinamide adenine dinucleotide  (cytosol)
   Genes: 449673.7.peg.2881

17. 10-methyl-undecanoyl-ACPmalonyl-[acyl-carrier-protein] C-acyltransferase (decarboxylating)
   10-methyl-undecanoyl-ACP + proton + Malonyl-[acyl-carrier protein] => 12-methyl-3-oxo-tridecanoyl-ACP + acyl carrier protein + carbon dioxide  (cytosol)
   Genes: 449673.7.peg.2167 and 449673.7.peg.3409

18. 12-methyl-3-oxo-tridecanoyl-ACPNADP+ oxidoreductase
   12-methyl-3-oxo-tridecanoyl-ACP + proton + Nicotinamide adenine dinucleotide phosphate - reduced <=> 12-methyl-3-hydroxy-tridecanoyl-ACP + Nicotinamide adenine dinucleotide phosphate  (cytosol)
   Genes: 449673.7.peg.347

19. 12-methyl-3-hydroxy-tridecanoyl-ACP hydro-lyase
   12-methyl-3-hydroxy-tridecanoyl-ACP => 12-methyl-trans-tridec-2-enoyl-ACP + Water  (cytosol)
   Genes: 449673.7.peg.3198

20. 12-methyl-trans-tridec-2-enoyl-ACPNAD+ oxidoreductase (A-specific)
   12-methyl-trans-tridec-2-enoyl-ACP + proton + Nicotinamide adenine dinucleotide - reduced => 12-methyl-tridecanoyl-ACP + Nicotinamide adenine dinucleotide  (cytosol)
   Genes: 449673.7.peg.2881

21. 12-methyl-tridecanoyl-ACPmalonyl-[acyl-carrier-protein] C-acyltransferase (decarboxylating)
   12-methyl-tridecanoyl-ACP + proton + Malonyl-[acyl-carrier protein] => 14-methyl-3-oxo-pentadecanoyl-ACP + acyl carrier protein + carbon dioxide  (cytosol)
   Genes: 449673.7.peg.2167 and 449673.7.peg.3409

22. 14-methyl-3-oxo-pentadecanoyl-ACPNADP+ oxidoreductase
   14-methyl-3-oxo-pentadecanoyl-ACP + proton + Nicotinamide adenine dinucleotide phosphate - reduced <=> 14-methyl-3-hydroxy-pentadecanoyl-ACP + Nicotinamide adenine dinucleotide phosphate  (cytosol)
   Genes: 449673.7.peg.347

23. 14-methyl-3-hydroxy-pentadecanoyl-ACP hydro-lyase
   14-methyl-3-hydroxy-pentadecanoyl-ACP => 14-methyl-trans-pentadec-2-enoyl-ACP + Water  (cytosol)
   Genes: 449673.7.peg.3198

24. 14-methyl-trans-pentadec-2-enoyl-ACPNAD+ oxidoreductase (A-specific)
   14-methyl-trans-pentadec-2-enoyl-ACP + proton + Nicotinamide adenine dinucleotide - reduced => 14-methyl-pentadecanoyl-ACP + Nicotinamide adenine dinucleotide  (cytosol)
   Genes: 449673.7.peg.2881

25. acyl-[acyl-carrier-protein] synthetase  (n-C12:0), EC 6.2.1.
   acyl carrier protein + ATP + laurate => AMP + Dodecanoyl-ACP (n-C12:0ACP) + Diphosphate  (cytosol)

26. 3-oxoacyl-[acyl-carrier-protein] synthase (n-C14:0), EC 2.3.1.86
   Dodecanoyl-ACP (n-C12:0ACP) + proton + Malonyl-[acyl-carrier protein] => 3-Oxotetradecanoyl-[acyl-carrier protein] + acyl carrier protein + carbon dioxide  (cytosol)
   Genes: 449673.7.peg.2167 and 449673.7.peg.3409

27. 3-oxoacyl-[acyl-carrier-protein] reductase (n-C14:0), EC 1.1.1.100, 2.3.1.-, 2.3.1.85
   3-Oxotetradecanoyl-[acyl-carrier protein] + proton + Nicotinamide adenine dinucleotide phosphate - reduced <=> (R)-3-Hydroxytetradecanoyl-[acyl-carrier protein] + Nicotinamide adenine dinucleotide phosphate  (cytosol)
   Genes: 449673.7.peg.347

28. 3-hydroxyacyl-[acyl-carrier-protein] dehydratase (n-C14:0), EC 2.3.1.-, 2.3.1.85, 2.3.1.86
   (R)-3-Hydroxytetradecanoyl-[acyl-carrier protein] => Water + trans-Tetradec-2-enoyl-[acyl-carrier protein]  (cytosol)
   Genes: 449673.7.peg.3198

29. enoyl-[acyl-carrier-protein] reductase (NADH) (n-C14:0), EC 2.3.1.-
   proton + Nicotinamide adenine dinucleotide - reduced + trans-Tetradec-2-enoyl-[acyl-carrier protein] => Myristoyl-ACP (n-C14:0ACP) + Nicotinamide adenine dinucleotide  (cytosol)
   Genes: 449673.7.peg.2881

30. 3-oxoacyl-[acyl-carrier-protein] synthase (n-C16:0), EC 2.3.1.86
   proton + Malonyl-[acyl-carrier protein] + Myristoyl-ACP (n-C14:0ACP) => 3-Oxohexadecanoyl-[acyl-carrier protein] + acyl carrier protein + carbon dioxide  (cytosol)
   Genes: 449673.7.peg.2167 and 449673.7.peg.3409

31. 3-oxoacyl-[acyl-carrier-protein] reductase (n-C16:0), EC 1.1.1.100, 2.3.1.-, 2.3.1.85
   3-Oxohexadecanoyl-[acyl-carrier protein] + proton + Nicotinamide adenine dinucleotide phosphate - reduced <=> R-3-hydroxypalmitoyl-[acyl-carrier protein] + Nicotinamide adenine dinucleotide phosphate  (cytosol)
   Genes: 449673.7.peg.347

32. 3-hydroxyacyl-[acyl-carrier-protein] dehydratase (n-C16:0), EC 2.3.1.-, 2.3.1.85, 2.3.1.86
   R-3-hydroxypalmitoyl-[acyl-carrier protein] => Water + trans-Hexadec-2-enoyl-[acyl-carrier protein]  (cytosol)
   Genes: 449673.7.peg.3198

33. enoyl-[acyl-carrier-protein] reductase (NADH) (n-C16:0), EC 1.3.1.9
   proton + Nicotinamide adenine dinucleotide - reduced + trans-Hexadec-2-enoyl-[acyl-carrier protein] => Nicotinamide adenine dinucleotide + Palmitoyl-ACP (n-C16:0ACP)  (cytosol)
   Genes: 449673.7.peg.2881

34. 3-oxoacyl-[acyl-carrier-protein] synthase (n-C18:0), EC 2.3.1.41
   proton + Malonyl-[acyl-carrier protein] + Palmitoyl-ACP (n-C16:0ACP) => 3-Oxooctadecanoyl-[acyl-carrier protein] + acyl carrier protein + carbon dioxide  (cytosol)
   Genes: 449673.7.peg.2167 and 449673.7.peg.3409

35. 3-oxoacyl-[acyl-carrier-protein] reductase (n-C18:0), EC 1.1.1.100
   3-Oxooctadecanoyl-[acyl-carrier protein] + proton + Nicotinamide adenine dinucleotide phosphate - reduced <=> (R)-3-Hydroxyoctadecanoyl-[acyl-carrier protein] + Nicotinamide adenine dinucleotide phosphate  (cytosol)
   Genes: 449673.7.peg.347

36. 3-hydroxyacyl-[acyl-carrier-protein] dehydratase (n-C18:0), EC 2.3.1.-, 4.2.1.-, 4.2.1.61
   (R)-3-Hydroxyoctadecanoyl-[acyl-carrier protein] => Water + trans-octadec-2-enoyl-[acyl-carrier protein]  (cytosol)
   Genes: 449673.7.peg.3198

37. enoyl-[acyl-carrier-protein] reductase (NADH) (n-C18:0), EC 1.3.1.9
   proton + Nicotinamide adenine dinucleotide - reduced + trans-octadec-2-enoyl-[acyl-carrier protein] => Nicotinamide adenine dinucleotide + Octadecanoyl-ACP (n-C18:0ACP)  (cytosol)
   Genes: 449673.7.peg.2881

38. 3-hydroxy-palmetoyl-ACP synthesis
   2 proton + Malonyl-[acyl-carrier protein] + Myristoyl-ACP (n-C14:0ACP) + Nicotinamide adenine dinucleotide phosphate - reduced => R-3-hydroxypalmitoyl-[acyl-carrier protein] + acyl carrier protein + carbon dioxide + Nicotinamide adenine dinucleotide phosphate  (cytosol)

39. 3-methylbutanoyl-ACPmalonyl-[acyl-carrier-protein] C-acyltransferase (decarboxylating)
   3-methylbutanoyl-ACP,isovaleryl-ACP + proton + Malonyl-[acyl-carrier protein] => 5-methyl-3-oxo-hexanoyl-ACP + acyl carrier protein + carbon dioxide  (cytosol)
   Genes: 449673.7.peg.2167 and 449673.7.peg.3409

40. 5-methyl-3-oxo-hexanoyl-ACPNADP+ oxidoreductase
   5-methyl-3-oxo-hexanoyl-ACP + proton + Nicotinamide adenine dinucleotide phosphate - reduced <=> 5-methyl-3-hydroxy-hexanoyl-ACP + Nicotinamide adenine dinucleotide phosphate  (cytosol)
   Genes: 449673.7.peg.347

41. 5-methyl-3-hydroxy-hexanoyl-ACP hydro-lyase
   5-methyl-3-hydroxy-hexanoyl-ACP => 5-methyl-trans-hex-2-enoyl-ACP + Water  (cytosol)
   Genes: 449673.7.peg.3198

42. 5-methyl-trans-hex-2-enoyl-ACPNAD+ oxidoreductase (A-specific)
   5-methyl-trans-hex-2-enoyl-ACP + proton + Nicotinamide adenine dinucleotide - reduced => 5-methyl-hexanoyl-ACP + Nicotinamide adenine dinucleotide  (cytosol)
   Genes: 449673.7.peg.2881

43. 5-methyl-hexanoyl-ACPmalonyl-[acyl-carrier-protein] C-acyltransferase (decarboxylating)
   5-methyl-hexanoyl-ACP + proton + Malonyl-[acyl-carrier protein] => 7-methyl-3-oxo-octanoyl-ACP + acyl carrier protein + carbon dioxide  (cytosol)
   Genes: 449673.7.peg.2167 and 449673.7.peg.3409

44. 7-methyl-3-oxo-octanoyl-ACPNADP+ oxidoreductase
   7-methyl-3-oxo-octanoyl-ACP + proton + Nicotinamide adenine dinucleotide phosphate - reduced <=> 7-methyl-3-hydroxy-octanoyl-ACP + Nicotinamide adenine dinucleotide phosphate  (cytosol)
   Genes: 449673.7.peg.347

45. 7-methyl-3-hydroxy-octanoyl-ACP hydro-lyase
   7-methyl-3-hydroxy-octanoyl-ACP => 7-methyl-trans-oct-2-enoyl-ACP + Water  (cytosol)
   Genes: 449673.7.peg.3198

46. 7-methyl-trans-oct-2-enoyl-ACPNAD+ oxidoreductase (A-specific)
   7-methyl-trans-oct-2-enoyl-ACP + proton + Nicotinamide adenine dinucleotide - reduced => 7-methyl-octanoyl-ACP + Nicotinamide adenine dinucleotide  (cytosol)
   Genes: 449673.7.peg.2881

47. 7-methyl-octanoyl-ACPmalonyl-[acyl-carrier-protein] C-acyltransferase (decarboxylating)
   7-methyl-octanoyl-ACP + proton + Malonyl-[acyl-carrier protein] => 9-methyl-3-oxo-decanoyl-ACP + acyl carrier protein + carbon dioxide  (cytosol)
   Genes: 449673.7.peg.2167 and 449673.7.peg.3409

48. 9-methyl-3-oxo-decanoyl-ACPNADP+ oxidoreductase
   9-methyl-3-oxo-decanoyl-ACP + proton + Nicotinamide adenine dinucleotide phosphate - reduced <=> 9-methyl-3-hydroxy-decanoyl-ACP + Nicotinamide adenine dinucleotide phosphate  (cytosol)
   Genes: 449673.7.peg.347

49. 9-methyl-3-hydroxy-decanoyl-ACP hydro-lyase
   9-methyl-3-hydroxy-decanoyl-ACP => 9-methyl-trans-dec-2-enoyl-ACP + Water  (cytosol)
   Genes: 449673.7.peg.3198

50. 9-methyl-trans-dec-2-enoyl-ACPNAD+ oxidoreductase (A-specific)
   9-methyl-trans-dec-2-enoyl-ACP + proton + Nicotinamide adenine dinucleotide - reduced => 9-methyl-decanoyl-ACP + Nicotinamide adenine dinucleotide  (cytosol)
   Genes: 449673.7.peg.2881

51. 9-methyl-decanoyl-ACPmalonyl-[acyl-carrier-protein] C-acyltransferase (decarboxylating)
   9-methyl-decanoyl-ACP + proton + Malonyl-[acyl-carrier protein] => 11-methyl-3-oxo-dodecanoyl-ACP + acyl carrier protein + carbon dioxide  (cytosol)
   Genes: 449673.7.peg.2167 and 449673.7.peg.3409

52. 11-methyl-3-oxo-dodecanoyl-ACPNADP+ oxidoreductase
   11-methyl-3-oxo-dodecanoyl-ACP + proton + Nicotinamide adenine dinucleotide phosphate - reduced <=> 11-methyl-3-hydroxy-dodecanoyl-ACP + Nicotinamide adenine dinucleotide phosphate  (cytosol)
   Genes: 449673.7.peg.347

53. 11-methyl-3-hydroxy-dodecanoyl-ACP hydro-lyase
   11-methyl-3-hydroxy-dodecanoyl-ACP => 11-methyl-trans-dodec-2-enoyl-ACP + Water  (cytosol)
   Genes: 449673.7.peg.3198

54. 11-methyl-trans-dodec-2-enoyl-ACPNAD+ oxidoreductase (A-specific)
   11-methyl-trans-dodec-2-enoyl-ACP + proton + Nicotinamide adenine dinucleotide - reduced => 11-methyl-dodecanoyl-ACP + Nicotinamide adenine dinucleotide  (cytosol)
   Genes: 449673.7.peg.2881

55. 11-methyl-dodecanoyl-ACPmalonyl-[acyl-carrier-protein] C-acyltransferase (decarboxylating)
   11-methyl-dodecanoyl-ACP + proton + Malonyl-[acyl-carrier protein] => 13-methyl-3-oxo-tetra-decanoyl-ACP + acyl carrier protein + carbon dioxide  (cytosol)
   Genes: 449673.7.peg.2167 and 449673.7.peg.3409

56. 13-methyl-3-oxo-tetra-decanoyl-ACPNADP+ oxidoreductase
   13-methyl-3-oxo-tetra-decanoyl-ACP + proton + Nicotinamide adenine dinucleotide phosphate - reduced <=> 13-methyl-3-hydroxy-tetra-decanoyl-ACP + Nicotinamide adenine dinucleotide phosphate  (cytosol)
   Genes: 449673.7.peg.347

57. 13-methyl-3-hydroxy-tetra-decanoyl-ACP hydro-lyase
   13-methyl-3-hydroxy-tetra-decanoyl-ACP => 13-methyl-trans-tetra-dec-2-enoyl-ACP + Water  (cytosol)
   Genes: 449673.7.peg.3198

58. 13-methyl-trans-tetra-dec-2-enoyl-ACPNAD+ oxidoreductase (A-specific)
   13-methyl-trans-tetra-dec-2-enoyl-ACP + proton + Nicotinamide adenine dinucleotide - reduced => 13-methyl-tetra-decanoyl-ACP + Nicotinamide adenine dinucleotide  (cytosol)
   Genes: 449673.7.peg.2881

59. 13-methyl-tetra-decanoyl-ACPmalonyl-[acyl-carrier-protein] C-acyltransferase (decarboxylating)
   13-methyl-tetra-decanoyl-ACP + proton + Malonyl-[acyl-carrier protein] => 15-methyl-3-oxo-hexa-decanoyl-ACP + acyl carrier protein + carbon dioxide  (cytosol)
   Genes: 449673.7.peg.2167 and 449673.7.peg.3409

60. 15-methyl-3-oxo-hexa-decanoyl-ACPNADP+ oxidoreductase
   15-methyl-3-oxo-hexa-decanoyl-ACP + proton + Nicotinamide adenine dinucleotide phosphate - reduced <=> 15-methyl-3-hydroxy-hexa-decanoyl-ACP + Nicotinamide adenine dinucleotide phosphate  (cytosol)
   Genes: 449673.7.peg.347

61. 15-methyl-3-hydroxy-hexa-decanoyl-ACP hydro-lyase
   15-methyl-3-hydroxy-hexa-decanoyl-ACP => 15-methyl-trans-hexa-dec-2-enoyl-ACP + Water  (cytosol)
   Genes: 449673.7.peg.3198

62. 15-methyl-trans-hexa-dec-2-enoyl-ACPNAD+ oxidoreductase (A-specific)
   15-methyl-trans-hexa-dec-2-enoyl-ACP + proton + Nicotinamide adenine dinucleotide - reduced => 15-methyl-hexa-decanoyl-ACP + Nicotinamide adenine dinucleotide  (cytosol)
   Genes: 449673.7.peg.2881

63. 4-methyl-3-oxo-hexanoyl-ACPmalonyl-[acyl-carrier-protein] C-acyltransferase (decarboxylating)
   2-methylbutanoyl-ACP,2-methylbutyryl-ACP + proton + Malonyl-[acyl-carrier protein] => 4-methyl-3-oxo-hexanoyl-ACP + acyl carrier protein + carbon dioxide  (cytosol)
   Genes: 449673.7.peg.2167 and 449673.7.peg.3409

64. 4-methyl-3-oxo-hexanoyl-ACPNADP+ oxidoreductase
   4-methyl-3-oxo-hexanoyl-ACP + proton + Nicotinamide adenine dinucleotide phosphate - reduced <=> 4-methyl-3-hydroxy-hexanoyl-ACP + Nicotinamide adenine dinucleotide phosphate  (cytosol)
   Genes: 449673.7.peg.347

65. 4-methyl-3-hydroxy-hexanoyl-ACP hydro-lyase
   4-methyl-3-hydroxy-hexanoyl-ACP => 4-methyl-trans-hex-2-enoyl-ACP + Water  (cytosol)
   Genes: 449673.7.peg.3198

66. 4-methyl-trans-hex-2-enoyl-ACPNAD+ oxidoreductase (A-specific)
   4-methyl-trans-hex-2-enoyl-ACP + proton + Nicotinamide adenine dinucleotide - reduced => 4-methyl-hexanoyl-ACP + Nicotinamide adenine dinucleotide  (cytosol)
   Genes: 449673.7.peg.2881

67. 4-methyl-hexanoyl-ACPmalonyl-[acyl-carrier-protein] C-acyltransferase (decarboxylating)
   4-methyl-hexanoyl-ACP + proton + Malonyl-[acyl-carrier protein] => 6-methyl-3-oxo-octanoyl-ACP + acyl carrier protein + carbon dioxide  (cytosol)
   Genes: 449673.7.peg.2167 and 449673.7.peg.3409

68. 6-methyl-3-oxo-octanoyl-ACPNADP+ oxidoreductase
   6-methyl-3-oxo-octanoyl-ACP + proton + Nicotinamide adenine dinucleotide phosphate - reduced <=> 6-methyl-3-hydroxy-octanoyl-ACP + Nicotinamide adenine dinucleotide phosphate  (cytosol)
   Genes: 449673.7.peg.347

69. 6-methyl-3-hydroxy-octanoyl-ACP hydro-lyase
   6-methyl-3-hydroxy-octanoyl-ACP => 6-methyl-trans-oct-2-enoyl-ACP + Water  (cytosol)
   Genes: 449673.7.peg.3198

70. 6-methyl-trans-oct-2-enoyl-ACPNAD+ oxidoreductase (A-specific)
   6-methyl-trans-oct-2-enoyl-ACP + proton + Nicotinamide adenine dinucleotide - reduced => 6-methyl-octanoyl-ACP + Nicotinamide adenine dinucleotide  (cytosol)
   Genes: 449673.7.peg.2881

71. 6-methyl-octanoyl-ACPmalonyl-[acyl-carrier-protein] C-acyltransferase (decarboxylating)
   6-methyl-octanoyl-ACP + proton + Malonyl-[acyl-carrier protein] => 8-methyl-3-oxo-decanoyl-ACP + acyl carrier protein + carbon dioxide  (cytosol)
   Genes: 449673.7.peg.2167 and 449673.7.peg.3409

72. 8-methyl-3-oxo-decanoyl-ACPNADP+ oxidoreductase
   8-methyl-3-oxo-decanoyl-ACP + proton + Nicotinamide adenine dinucleotide phosphate - reduced <=> 8-methyl-3-hydroxy-decanoyl-ACP + Nicotinamide adenine dinucleotide phosphate  (cytosol)
   Genes: 449673.7.peg.347

73. 8-methyl-3-hydroxy-decanoyl-ACP hydro-lyase
   8-methyl-3-hydroxy-decanoyl-ACP => 8-methyl-trans-dec-2-enoyl-ACP + Water  (cytosol)
   Genes: 449673.7.peg.3198

74. 8-methyl-trans-dec-2-enoyl-ACPNAD+ oxidoreductase (A-specific)
   8-methyl-trans-dec-2-enoyl-ACP + proton + Nicotinamide adenine dinucleotide - reduced => 8-methyl-decanoyl-ACP + Nicotinamide adenine dinucleotide  (cytosol)
   Genes: 449673.7.peg.2881

75. 8-methyl-decanoyl-ACPmalonyl-[acyl-carrier-protein] C-acyltransferase (decarboxylating)
   8-methyl-decanoyl-ACP + proton + Malonyl-[acyl-carrier protein] => 10-methyl-3-oxo-dodecanoyl-ACP + acyl carrier protein + carbon dioxide  (cytosol)
   Genes: 449673.7.peg.2167 and 449673.7.peg.3409

76. 10-methyl-3-oxo-dodecanoyl-ACPNADP+ oxidoreductase
   10-methyl-3-oxo-dodecanoyl-ACP + proton + Nicotinamide adenine dinucleotide phosphate - reduced <=> 10-methyl-3-hydroxy-dodecanoyl-ACP + Nicotinamide adenine dinucleotide phosphate  (cytosol)
   Genes: 449673.7.peg.347

77. 10-methyl-3-hydroxy-dodecanoyl-ACP hydro-lyase
   10-methyl-3-hydroxy-dodecanoyl-ACP => 10-methyl-trans-dodec-2-enoyl-ACP + Water  (cytosol)
   Genes: 449673.7.peg.3198

78. 10-methyl-trans-dodec-2-enoyl-ACPNAD+ oxidoreductase (A-specific)
   10-methyl-trans-dodec-2-enoyl-ACP + proton + Nicotinamide adenine dinucleotide - reduced => 10-methyl-dodecanoyl-ACP + Nicotinamide adenine dinucleotide  (cytosol)
   Genes: 449673.7.peg.2881

79. 10-methyl-dodecanoyl-ACPmalonyl-[acyl-carrier-protein] C-acyltransferase (decarboxylating)
   10-methyl-dodecanoyl-ACP + proton + Malonyl-[acyl-carrier protein] => 12-methyl-3-oxo-tetra-decanoyl-ACP + acyl carrier protein + carbon dioxide  (cytosol)
   Genes: 449673.7.peg.2167 and 449673.7.peg.3409

80. 12-methyl-3-oxo-tetra-decanoyl-ACPNADP+ oxidoreductase
   12-methyl-3-oxo-tetra-decanoyl-ACP + proton + Nicotinamide adenine dinucleotide phosphate - reduced <=> 12-methyl-3-hydroxy-tetra-decanoyl-ACP + Nicotinamide adenine dinucleotide phosphate  (cytosol)
   Genes: 449673.7.peg.347

81. 12-methyl-3-hydroxy-tetra-decanoyl-ACP hydro-lyase
   12-methyl-3-hydroxy-tetra-decanoyl-ACP => 12-methyl-trans-tetra-dec-2-enoyl-ACP + Water  (cytosol)
   Genes: 449673.7.peg.3198

82. 12-methyl-trans-tetra-dec-2-enoyl-ACPNAD+ oxidoreductase (A-specific)
   12-methyl-trans-tetra-dec-2-enoyl-ACP + proton + Nicotinamide adenine dinucleotide - reduced => 12-methyl-tetra-decanoyl-ACP + Nicotinamide adenine dinucleotide  (cytosol)
   Genes: 449673.7.peg.2881

83. 12-methyl-tetra-decanoyl-ACPmalonyl-[acyl-carrier-protein] C-acyltransferase (decarboxylating)
   12-methyl-tetra-decanoyl-ACP + proton + Malonyl-[acyl-carrier protein] => 14-methyl-3-oxo-hexa-decanoyl-ACP + acyl carrier protein + carbon dioxide  (cytosol)
   Genes: 449673.7.peg.2167 and 449673.7.peg.3409

84. 14-methyl-3-oxo-hexa-decanoyl-ACPNADP+ oxidoreductase
   14-methyl-3-oxo-hexa-decanoyl-ACP + proton + Nicotinamide adenine dinucleotide phosphate - reduced <=> 14-methyl-3-hydroxy-hexa-decanoyl-ACP + Nicotinamide adenine dinucleotide phosphate  (cytosol)
   Genes: 449673.7.peg.347

85. 14-methyl-3-hydroxy-hexa-decanoyl-ACP hydro-lyase
   14-methyl-3-hydroxy-hexa-decanoyl-ACP => 14-methyl-trans-hexa-dec-2-enoyl-ACP + Water  (cytosol)
   Genes: 449673.7.peg.3198

86. 14-methyl-trans-hexa-dec-2-enoyl-ACPNAD+ oxidoreductase (A-specific)
   14-methyl-trans-hexa-dec-2-enoyl-ACP + proton + Nicotinamide adenine dinucleotide - reduced => 14-methyl-hexa-decanoyl-ACP + Nicotinamide adenine dinucleotide  (cytosol)
   Genes: 449673.7.peg.2881

87. fatty-acid--CoA ligase (tetradecanoate)
   ATP + Coenzyme A + tetradecanoate (n-C14:0) <=> AMP + Diphosphate + Tetradecanoyl-CoA (n-C14:0CoA)  (cytosol)
   Genes: 449673.7.peg.1790 or 449673.7.peg.1948 or 449673.7.peg.2259 or 449673.7.peg.2491 or 449673.7.peg.2861

88. fatty-acid--CoA ligase (hexadecanoate), EC 6.2.1.3
   ATP + Coenzyme A + Hexadecanoate (n-C16:0) <=> AMP + Palmitoyl-CoA (n-C16:0CoA) + Diphosphate  (cytosol)
   Genes: 449673.7.peg.1790 or 449673.7.peg.1948 or 449673.7.peg.2259 or 449673.7.peg.2491 or 449673.7.peg.2861

89. Fatty-Acid- Coenzyme A Ligase (Hexadecenoate)
   ATP + Coenzyme A + Hexadecenoate (n-C16:1) <=> AMP + Hexadecenoyl-CoA (n-C16:1CoA) + Diphosphate  (cytosol)
   Genes: 449673.7.peg.1790 or 449673.7.peg.1948 or 449673.7.peg.2259 or 449673.7.peg.2491 or 449673.7.peg.2861

90. fatty-acid--CoA ligase (octadecanoate), EC 6.2.1.3
   ATP + Coenzyme A + octadecanoate (n-C18:0) <=> AMP + Diphosphate + Stearoyl-CoA (n-C18:0CoA)  (cytosol)
   Genes: 449673.7.peg.1790 or 449673.7.peg.1948 or 449673.7.peg.2259 or 449673.7.peg.2491 or 449673.7.peg.2861

91. fatty-acid--CoA ligase (octadecenoate)
   ATP + Coenzyme A + octadecenoate (n-C18:1) <=> AMP + Octadecenoyl-CoA (n-C18:1CoA) + Diphosphate  (cytosol)
   Genes: 449673.7.peg.1790 or 449673.7.peg.1948 or 449673.7.peg.2259 or 449673.7.peg.2491 or 449673.7.peg.2861

92. fatty-acid--CoA ligase (ANTEISO15)
   ATP + Coenzyme A + Fatty acid (Anteiso-C15:0) <=> fa4coa,Anteiso-C15:0 CoA Anteisopentadecanoyl-CoA + AMP + Diphosphate  (cytosol)
   Genes: 449673.7.peg.1790 or 449673.7.peg.1948 or 449673.7.peg.2259 or 449673.7.peg.2491 or 449673.7.peg.2861

93. fatty-acid--CoA ligase (ANTEISO17)
   ATP + Coenzyme A + Fatty acid (Anteiso-C17:0) <=> fa12coa,Anteiso-C17:0 CoA Anteisoheptadecanoyl-CoA + AMP + Diphosphate  (cytosol)
   Genes: 449673.7.peg.1790 or 449673.7.peg.1948 or 449673.7.peg.2259 or 449673.7.peg.2491 or 449673.7.peg.2861

94. fatty-acid--CoA ligase (ISO14)
   ATP + Coenzyme A + Fatty acid (Iso-C14:0) <=> AMP + fa1coa,Iso-C14:0 CoA Isotetradecanoyl-CoA + Diphosphate  (cytosol)
   Genes: 449673.7.peg.1790 or 449673.7.peg.1948 or 449673.7.peg.2259 or 449673.7.peg.2491 or 449673.7.peg.2861

95. fatty-acid--CoA ligase (ISO15)
   ATP + Coenzyme A + Fatty acid (Iso-C15:0) <=> AMP + fa3coa,Iso-C15:0 CoA Isopentadecanoyl-CoA + Diphosphate  (cytosol)
   Genes: 449673.7.peg.1790 or 449673.7.peg.1948 or 449673.7.peg.2259 or 449673.7.peg.2491 or 449673.7.peg.2861

96. fatty-acid--CoA ligase (ISO16)
   ATP + Coenzyme A + Fatty acid (iso-C16:0) <=> AMP + fa6coa,Iso-C16:0 CoA Isohexadecanoyl-CoA + Diphosphate  (cytosol)
   Genes: 449673.7.peg.1790 or 449673.7.peg.1948 or 449673.7.peg.2259 or 449673.7.peg.2491 or 449673.7.peg.2861

97. fatty-acid--CoA ligase (ISO17)
   ATP + Coenzyme A + Fatty acid (Iso-C17:0) <=> AMP + fa11coa, Iso-C17:0 CoA Isoheptadecanoyl-CoA + Diphosphate  (cytosol)
   Genes: 449673.7.peg.1790 or 449673.7.peg.1948 or 449673.7.peg.2259 or 449673.7.peg.2491 or 449673.7.peg.2861

98. beta-ketoacyl-ACP synthase, EC 2.3.1.-, 2.3.1.179, 2.3.1.180
   Acetyl-ACP + proton + Malonyl-[acyl-carrier protein] => acyl carrier protein + Acetoacetyl-ACP + carbon dioxide  (cytosol)
   Genes: 449673.7.peg.2167 and 449673.7.peg.3409

99. 3-oxoacyl-[acyl-carrier-protein] reductase (n-C4:0), EC 1.1.1.100
   Acetoacetyl-ACP + proton + Nicotinamide adenine dinucleotide phosphate - reduced <=> (3R)-3-Hydroxyacyl-[acyl-carrier protein] + Nicotinamide adenine dinucleotide phosphate  (cytosol)
   Genes: 449673.7.peg.347

100. 3-hydroxyacyl-[acyl-carrier-protein] dehydratase (n-C4:0), EC 4.2.1.58
   (3R)-3-Hydroxyacyl-[acyl-carrier protein] => But-2-enoyl-[acyl-carrier protein] + Water  (cytosol)
   Genes: 449673.7.peg.3198

101. enoyl-[acyl-carrier-protein] reductase (NADH) (n-C4:0), EC 2.3.1.-
   But-2-enoyl-[acyl-carrier protein] + proton + Nicotinamide adenine dinucleotide - reduced => Butyryl-ACP (n-C4:0ACP) + Nicotinamide adenine dinucleotide  (cytosol)
   Genes: 449673.7.peg.2881

102. 3-oxoacyl-[acyl-carrier-protein] synthase (n-C6:0), EC 2.3.1.86
   Butyryl-ACP (n-C4:0ACP) + proton + Malonyl-[acyl-carrier protein] => 3-Oxohexanoyl-[acyl-carrier protein] + acyl carrier protein + carbon dioxide  (cytosol)
   Genes: 449673.7.peg.2167 and 449673.7.peg.3409

103. 3-oxoacyl-[acyl-carrier-protein] reductase (n-C6:0), EC 1.1.1.100, 2.3.1.-, 2.3.1.85
   3-Oxohexanoyl-[acyl-carrier protein] + proton + Nicotinamide adenine dinucleotide phosphate - reduced <=> (R)-3-Hydroxyhexanoyl-[acyl-carrier protein] + Nicotinamide adenine dinucleotide phosphate  (cytosol)
   Genes: 449673.7.peg.347

104. 3-hydroxyacyl-[acyl-carrier-protein] dehydratase (n-C6:0), EC 2.3.1.-, 2.3.1.85, 2.3.1.86
   (R)-3-Hydroxyhexanoyl-[acyl-carrier protein] => Water + trans-Hex-2-enoyl-[acyl-carrier protein]  (cytosol)
   Genes: 449673.7.peg.3198

105. enoyl-[acyl-carrier-protein] reductase (NADH) (n-C6:0), EC 2.3.1.-
   proton + Nicotinamide adenine dinucleotide - reduced + trans-Hex-2-enoyl-[acyl-carrier protein] => Hexanoyl-ACP (n-C6:0ACP) + Nicotinamide adenine dinucleotide  (cytosol)
   Genes: 449673.7.peg.2881

106. 3-oxoacyl-[acyl-carrier-protein] synthase (n-C8:0), EC 2.3.1.86
   proton + Hexanoyl-ACP (n-C6:0ACP) + Malonyl-[acyl-carrier protein] => 3-Oxooctanoyl-[acyl-carrier protein] + acyl carrier protein + carbon dioxide  (cytosol)
   Genes: 449673.7.peg.2167 and 449673.7.peg.3409

107. 3-oxoacyl-[acyl-carrier-protein] reductase (n-C8:0), EC 1.1.1.100, 2.3.1.-, 2.3.1.85
   3-Oxooctanoyl-[acyl-carrier protein] + proton + Nicotinamide adenine dinucleotide phosphate - reduced <=> (R)-3-Hydroxyoctanoyl-[acyl-carrier protein] + Nicotinamide adenine dinucleotide phosphate  (cytosol)
   Genes: 449673.7.peg.347

108. 3-hydroxyacyl-[acyl-carrier-protein] dehydratase (n-C8:0), EC 2.3.1.-, 2.3.1.85, 2.3.1.86
   (R)-3-Hydroxyoctanoyl-[acyl-carrier protein] => Water + trans-Oct-2-enoyl-[acyl-carrier protein]  (cytosol)
   Genes: 449673.7.peg.3198

109. enoyl-[acyl-carrier-protein] reductase (NADH) (n-C8:0), EC 2.3.1.-
   proton + Nicotinamide adenine dinucleotide - reduced + trans-Oct-2-enoyl-[acyl-carrier protein] => Nicotinamide adenine dinucleotide + Octanoyl-ACP (n-C8:0ACP)  (cytosol)
   Genes: 449673.7.peg.2881

110. 3-oxoacyl-[acyl-carrier-protein] synthase (n-C10:0), EC 2.3.1.86
   proton + Malonyl-[acyl-carrier protein] + Octanoyl-ACP (n-C8:0ACP) => 3-Oxodecanoyl-[acyl-carrier protein] + acyl carrier protein + carbon dioxide  (cytosol)
   Genes: 449673.7.peg.2167 and 449673.7.peg.3409

111. 3-oxoacyl-[acyl-carrier-protein] reductase (n-C10:0), EC 1.1.1.100, 2.3.1.-, 2.3.1.85
   3-Oxodecanoyl-[acyl-carrier protein] + proton + Nicotinamide adenine dinucleotide phosphate - reduced <=> (R)-3-Hydroxydecanoyl-[acyl-carrier protein] + Nicotinamide adenine dinucleotide phosphate  (cytosol)
   Genes: 449673.7.peg.347

112. 3-hydroxyacyl-[acyl-carrier-protein] dehydratase (n-C10:0), EC 2.3.1.-, 2.3.1.85, 2.3.1.86
   (R)-3-Hydroxydecanoyl-[acyl-carrier protein] => Water + trans-Dec-2-enoyl-[acyl-carrier protein]  (cytosol)
   Genes: 449673.7.peg.3198

113. enoyl-[acyl-carrier-protein] reductase (NADH) (n-C10:0), EC 2.3.1.-
   proton + Nicotinamide adenine dinucleotide - reduced + trans-Dec-2-enoyl-[acyl-carrier protein] => Decanoyl-ACP (n-C10:0ACP) + Nicotinamide adenine dinucleotide  (cytosol)
   Genes: 449673.7.peg.2881

114. 3-oxoacyl-[acyl-carrier-protein] synthase (n-C12:0), EC 2.3.1.86
   Decanoyl-ACP (n-C10:0ACP) + proton + Malonyl-[acyl-carrier protein] => 3-Oxododecanoyl-[acyl-carrier protein] + acyl carrier protein + carbon dioxide  (cytosol)
   Genes: 449673.7.peg.2167 and 449673.7.peg.3409

115. 3-oxoacyl-[acyl-carrier-protein] reductase (n-C12:0), EC 1.1.1.100, 2.3.1.-, 2.3.1.85
   3-Oxododecanoyl-[acyl-carrier protein] + proton + Nicotinamide adenine dinucleotide phosphate - reduced <=> (R)-3-Hydroxydodecanoyl-[acyl-carrier protein] + Nicotinamide adenine dinucleotide phosphate  (cytosol)
   Genes: 449673.7.peg.347

116. 3-hydroxyacyl-[acyl-carrier-protein] dehydratase (n-C12:0), EC 2.3.1.-, 2.3.1.85, 2.3.1.86
   (R)-3-Hydroxydodecanoyl-[acyl-carrier protein] => Water + trans-Dodec-2-enoyl-[acyl-carrier protein]  (cytosol)
   Genes: 449673.7.peg.3198

117. enoyl-[acyl-carrier-protein] reductase (NADH) (n-C12:0), EC 2.3.1.-
   proton + Nicotinamide adenine dinucleotide - reduced + trans-Dodec-2-enoyl-[acyl-carrier protein] => Dodecanoyl-ACP (n-C12:0ACP) + Nicotinamide adenine dinucleotide  (cytosol)
   Genes: 449673.7.peg.2881

Genes: 449673.7.peg.3198, 449673.7.peg.347, 449673.7.peg.2167, 449673.7.peg.3409, 449673.7.peg.2881, 449673.7.peg.1790, 449673.7.peg.1948, 449673.7.peg.2259, 449673.7.peg.2491, 449673.7.peg.2861

Subsystem: Fatty acid synthesis